Glycerophospholipid metabolism in Sulfolobus acidocaldarius (strain ATCC 33909 / DSM 639 / JCM 8929 / NBRC 15157 / NCIMB 11770)
Subsystem of Path2Models BMID000000141484, a genome-scale metabolic model of Sulfolobus acidocaldarius (strain ATCC 33909 / DSM 639 / JCM 8929 / NBRC 15157 / NCIMB 11770). It holds 8 reactions and 8 genes.
The model assigns no subsystems; reactions are grouped by the KEGG pathway of their KEGG reaction, so a group may be only a fragment of its pathway. Arrows are two-way because the pipeline did not curate directions.

reaction | equation | compartment | EC | gene rule | PMID
MNXR2803_i: sn-Glycero-3-phosphoethanolamine glycerophosphohydrolase | H2O + sn-glycero-3-phosphoethanolamine zwitterion <=> H(+) + ethanolamine + sn-glycerol 3-phosphate(2-) | intracellular | 3.1.4.2, 3.1.4.46 | SACI_RS10470 [Saci_2165] | -
MNXR55514_i: sn-Glycerol-3-phosphate:(acceptor) 2-oxidoreductase | H(+) + sn-glycerol 3-phosphate(2-) + FAD <=> H(+) + FADH2 + glycerone phosphate | intracellular | 1.1.5.3, 1.1.99.5 | SACI_RS05330 [Saci_1118] or SACI_RS09825 [Saci_2032] or SACI_RS10995 [Saci_2273] | -
MNXR6571_i: sn-Glycerol-1-phosphate:NADP 2-oxidoreductase | H(+) + NADPH + glycerone phosphate <=> sn-glycerol 1-phosphate(2-) + NADP(+) | intracellular | 1.1.1.261 | MetaCyc_GH9J_631_MONOMER | -
MNXR57044_i: Geranylgeranyl diphosphate:sn-glyceryl phosphate geranylgeranyltransferase | diphosphate(3-) + sn-3-O-(geranylgeranyl)glycerol 1-phosphate(2-) <=> sn-glycerol 1-phosphate(2-) + Geranylgeranyl diphosphate | intracellular | 2.5.1.41 | MetaCyc_GH9J_2282_MONOMER | -
MNXR57045_i: Geranylgeranyl diphosphate:sn-3-O-(geranylgeranyl)glycerol 1-phosphate geranylgeranyltransferase | Geranylgeranyl diphosphate + sn-3-O-(geranylgeranyl)glycerol 1-phosphate(2-) <=> diphosphate(3-) + 2,3-bis-O-(geranylgeranyl)glycerol 1-phosphate(2-) | intracellular | 2.5.1.42 | MetaCyc_GH9J_1537_MONOMER | -
MNXR1091_i: CTP:2,3-bis-O-(geranylgeranyl)-sn-glycerol-1-phosphate cytidylyltransferase | H(+) + diphosphate(3-) + CDP-2,3-bis-O-(geranylgeranyl)-sn-glycerol <=> H(+) + 2,3-bis-O-(geranylgeranyl)glycerol 1-phosphate(2-) + CTP(3-) | intracellular | 2.7.7.67 | - | -
MNXR2802_i: sn-Glycero-3-phosphocholine glycerophosphohydrolase | H2O + L-alpha-glycerophosphocholine <=> H(+) + sn-glycerol 3-phosphate(2-) + choline | intracellular | 3.1.4.2, 3.1.4.46 | SACI_RS10470 [Saci_2165] | -
MNXR1099_i: CDP-diacylglycerol:sn-glycerol-3-phosphate 3-phosphatidyltransferase | H(+) + CMP + 3-(3-sn-phosphatidyl)-sn-glycerol 1-phosphate <=> a CDP-diacylglycerol + sn-glycerol 3-phosphate(2-) | intracellular | 2.7.8.5 | pgsA [Saci_1541] | -

Genes: SACI_RS10470, SACI_RS05330, SACI_RS09825, SACI_RS10995, pgsA, MetaCyc_GH9J_631_MONOMER, MetaCyc_GH9J_2282_MONOMER, MetaCyc_GH9J_1537_MONOMER